Phenylalanine metabolism in Gardnerella vaginalis
Subsystem of 2702.495 (emmamglass/bacterialvaginosis_interactions), a genome-scale metabolic model of Gardnerella vaginalis. It holds 9 reactions and 10 genes.
The model file names no subsystems; reactions are grouped by the subsystem or pathway that their identifiers have in BiGG, VMH, KEGG or MetaCyc, so a group may be only a fragment of its pathway.
Gene identifiers with a prefix, such as pmf:P9303_17651, appear to be sequence matches in KEGG and can belong to other species.

reaction | equation | compartment | EC | gene rule | PMID
rxn01004_c: Phenylpyruvate keto-enol-isomerase | Phenylpyruvate ⇌ enol-Phenylpyruvate | cytosol | 5.3.2.1 | pmf:P9303_17651 | -
rxn32389_c: 2-phenylacetamide amidohydrolase | 2-Phenylacetamide + H2O + H+ ⇌ PACT + NH3 | cytosol | 3.5.1.4 | lagg:B0E33_10030 | -
rxn30045_c: Phenylacetate-Coa Ligase | ATP + CoA + PACT → PPi + AMP + 2 H+ + Phenylacetyl-CoA | cytosol | 6.2.1.30 | dwd:DSCW_47150 or dba:Dbac_1405 | -
rxn16679_c: Phenylacetyl-Coa:Oxygen Oxidoreductase (1,2-Epoxidizing) | O2 + Phenylacetyl-CoA + NADPH + H+ → 2-(1,2-Epoxy-1,2-dihydrophenyl)acetyl-CoA + H2O + NADP | cytosol | 1.14.13.149 | azz:DEW08_02475 | -
rxn38254_c: Phenylalanine Transaminase | L-Glutamate + Phenylpyruvate ⇌ 2-Oxoglutarate + L-Phenylalanine | cytosol | 2.6.1.1, 2.6.1.5, 2.6.1.57 | gva:HMPREF0424_1220 or gva:HMPREF0424_0235 | -
rxn04598_c: trans-Cinnamate,NADH:oxygen oxidoreductase (2,3-hydroxylating) | (E)-Cinnamate + NADH + O2 + H+ → cis-3-(3-Carboxyethenyl)-3,5-cyclohexadiene-1,2-diol + NAD | cytosol | 1.14.12.19 | soh:D1869_14870 | -
rxn04597_c: 3-phenylpropanoate,NADH:oxygen oxidoreductase (2,3-hydroxylating) | Phenylpropanoate + NADH + O2 + H+ → cis-3-(3-carboxyethyl)-3,5-cyclohexadiene-1,2-diol + NAD | cytosol | 1.14.12.19 | soh:D1869_14870 | -
rxn32711_c: Acetaldehyde Dehydrogenase (Acetylating) | Acetaldehyde + NAD + CoA ⇌ NADH + Acetyl-CoA + H+ | cytosol | 1.2.1.10 | gva:HMPREF0424_0254 | -
rxn01037_c: N-Benzoylglycine amidohydrolase | Hippurate + H2O ⇌ Glycine + Benzoate | cytosol | 3.5.1.32 | paf:PAM18_2040 | -

Genes: pmf:P9303_17651, azz:DEW08_02475, lagg:B0E33_10030, gva:HMPREF0424_1220, gva:HMPREF0424_0235, soh:D1869_14870, dwd:DSCW_47150, dba:Dbac_1405, gva:HMPREF0424_0254, paf:PAM18_2040